ATP-driven transport in an organism or community that the file does not name
Subsystem of SRR9274583.asm1 (Gibbons-Lab/2021_microbiome_course_data), a genome-scale metabolic model of an organism or community that the file does not name. It holds 12 reactions and 10 genes.
The model file names no subsystems; reactions are grouped by the subsystem or pathway that their identifiers have in BiGG, VMH, KEGG or MetaCyc, so a group may be only a fragment of its pathway.

reaction | equation | compartment | EC | gene rule | PMID
L-arginine transport via ABC system | L-Arginine [extracellular space] + ATP [cytosol] + H2O [cytosol] => ADP [cytosol] + L-Arginine [cytosol] + H+ [cytosol] + Phosphate [cytosol] | several | 3.6.3.21 | k141_28_12 or k141_74_279 or k141_74_282 or k141_74_392 or (k141_74_279 and k141_74_280) | -
L-asparagine transport via ABC system | L-Asparagine [extracellular space] + ATP [cytosol] + H2O [cytosol] => ADP [cytosol] + L-Asparagine [cytosol] + H+ [cytosol] + Phosphate [cytosol] | several | - | k141_28_12 or k141_74_279 or k141_74_282 or k141_74_392 | -
Glycine transport via ABC system | ATP [cytosol] + Glycine [extracellular space] + H2O [cytosol] => ADP [cytosol] + Glycine [cytosol] + H+ [cytosol] + Phosphate [cytosol] | several | - | k141_28_12 or k141_74_279 or k141_74_282 or k141_74_392 | -
L-lysine transport via ABC system | ATP [cytosol] + H2O [cytosol] + L-Lysine [extracellular space] => ADP [cytosol] + H+ [cytosol] + L-Lysine [cytosol] + Phosphate [cytosol] | several | 3.6.3.21 | k141_28_12 or k141_74_279 or k141_74_280 or k141_74_282 or k141_74_392 | -
NAabc | ATP [cytosol] + H2O [cytosol] + Sodium [extracellular space] => ADP [cytosol] + H+ [cytosol] + Sodium [cytosol] + Phosphate [cytosol] | several | - | k141_39_25 or k141_74_392 | -
NO3abc | ATP [cytosol] + H2O [cytosol] + Nitrate [extracellular space] => ADP [cytosol] + H+ [cytosol] + Nitrate [cytosol] + Phosphate [cytosol] | several | - | k141_48_169 or (k141_48_16 and k141_48_17) | -
PHEabc | ATP [cytosol] + H2O [cytosol] + L-Phenylalanine [extracellular space] => ADP [cytosol] + H+ [cytosol] + L-Phenylalanine [cytosol] + Phosphate [cytosol] | several | - | k141_28_12 or k141_74_279 or k141_74_282 or k141_74_392 | -
Raffinose transport via ABC system (import) | ATP [cytosol] + H2O [cytosol] + Raffinose [extracellular space] => ADP [cytosol] + H+ [cytosol] + Phosphate [cytosol] + Raffinose [cytosol] | several | - | k141_73_33 | -
L-serine transport via ABC system | ATP [cytosol] + H2O [cytosol] + L-Serine [extracellular space] => ADP [cytosol] + H+ [cytosol] + Phosphate [cytosol] + L-Serine [cytosol] | several | - | k141_28_12 or k141_74_279 or k141_74_282 or k141_74_392 | -
L-threonine transport via ABC system | ATP [cytosol] + H2O [cytosol] + L-Threonine [extracellular space] => ADP [cytosol] + H+ [cytosol] + Phosphate [cytosol] + L-Threonine [cytosol] | several | - | k141_28_12 or k141_74_279 or k141_74_282 or k141_74_392 | -
TRPabc | ATP [cytosol] + H2O [cytosol] + L-Tryptophan [extracellular space] => ADP [cytosol] + H+ [cytosol] + Phosphate [cytosol] + L-Tryptophan [cytosol] | several | - | k141_28_12 or k141_74_279 or k141_74_282 or k141_74_392 | -
TYRabc | ATP [cytosol] + H2O [cytosol] + L-Tyrosine [extracellular space] => ADP [cytosol] + H+ [cytosol] + Phosphate [cytosol] + L-Tyrosine [cytosol] | several | - | k141_28_12 or k141_74_279 or k141_74_282 or k141_74_392 | -

Genes: k141_28_12, k141_74_279, k141_74_282, k141_74_392, k141_74_280, k141_39_25, k141_48_169, k141_48_16, k141_48_17, k141_73_33